Cardiolipin Biosynthesis CL(a-13:0/i-22:0/a-15:0/i-24:0)[rac] (SMP0487847)

Organism: Homo sapiens
Category: Metabolite Pathway / Metabolic

Description
Cardiolipin (CL) is an important component of the inner mitochondrial membrane where it constitutes about 20% of the total lipid composition. It is essential for the optimal function of numerous enzymes that are involved in mitochondrial energy metabolism (Wikipedia). Cardiolipin biosynthesis occurs mainly in the mitochondria, but there also exists an alternative synthesis route for CDP-diacylglycerol that takes place in the endoplasmic reticulum. This second route may supplement this pathway. All membrane-localized enzymes are coloured dark green in the image. First, dihydroxyacetone phosphate (or glycerone phosphate) from glycolysis is used by the cytosolic enzyme glycerol-3-phosphate dehydrogenase [NAD(+)] to synthesize sn-glycerol 3-phosphate. Second, the mitochondrial outer membrane enzyme glycerol-3-phosphate acyltransferase esterifies an acyl-group to the sn-1 position of sn-glycerol 3-phosphate to form 1-acyl-sn-glycerol 3-phosphate (lysophosphatidic acid or LPA). Third, the enzyme 1-acyl-sn-glycerol-3-phosphate acyltransferase converts LPA into phosphatidic acid (PA or 1,2-diacyl-sn-glycerol 3-phosphate) by esterifying an acyl-group to the sn-2 position of the glycerol backbone. PA is then transferred to the inner mitochondrial membrane to continue cardiolipin synthesis. Fourth, magnesium-dependent phosphatidate cytidylyltransferase catalyzes the conversion of PA into CDP-diacylglycerol. Fifth, CDP-diacylglycerol--glycerol-3-phosphate 3-phosphatidyltransferase synthesizes phosphatidylglycerophosphate (PGP). Sixth, phosphatidylglycerophosphatase and protein-tyrosine phosphatase dephosphorylates PGP to form phosphatidylglycerol (PG). Last, cardiolipin synthase catalyzes the synthesis of cardiolipin by transferring a phosphatidyl group from a second CDP-diacylglycerol to PG. It requires a divalent metal cation cofactor.

Reactions among these elements
1. Dihydroxyacetone phosphate + NADH => Glycerol 3-phosphate + NAD; enzyme: Glycerol-3-phosphate dehydrogenase [NAD(+)], cytoplasmic (GPD1)
2. Anteisotridecanoyl-CoA + Glycerol 3-phosphate => Coenzyme A + LysoPA(a-13:0/0:0); enzyme: Glycerol-3-phosphate acyltransferase (GPAM)
3. LysoPA(a-13:0/0:0) + Isodocosanoyl-CoA => PA(a-13:0/i-22:0) + Coenzyme A; enzyme: 1-Acyl-sn-glycerol-3-phosphate acyltransferase epsilon (AGPAT5)
4. Cytidine triphosphate + PA(a-13:0/i-22:0) => Pyrophosphate + CDP-DG(a-13:0/i-22:0); enzyme: Phosphatidate cytidylyltransferase 2 (CDS2)
5. CDP-DG(a-13:0/i-22:0) + Glycerol 3-phosphate => PGP(a-13:0/i-22:0) + Cytidine monophosphate; enzyme: CDP-diacylglycerol--glycerol-3-phosphate 3-phosphatidyltransferase, mitochondrial (PGS1)

Proteins
Glycerol-3-phosphate dehydrogenase [NAD(+)], cytoplasmic (GPD1, P21695); 1-Acyl-sn-glycerol-3-phosphate acyltransferase epsilon (AGPAT5, Q9NUQ2); Phosphatidate cytidylyltransferase 2 (CDS2, O95674); CDP-diacylglycerol--glycerol-3-phosphate 3-phosphatidyltransferase, mitochondrial (PGS1, Q32NB8); Phosphatidylglycerophosphatase and protein-tyrosine phosphatase 1 (PTPMT1, Q8WUK0); Cardiolipin synthase (CRLS1, Q9UJA2); Glycerol-3-phosphate acyltransferase

Genes in the diagram
GPAM

Metabolites
Anteisotridecanoyl-CoA; CDP-DG(a-13:0/i-22:0); CDP-DG(a-15:0/i-24:0); Coenzyme A; Cytidine monophosphate; Cytidine triphosphate; Dihydroxyacetone phosphate; Glycerol 3-phosphate; Hydrogen Ion; Isodocosanoyl-CoA; LysoPA(a-13:0/0:0); NAD; NADH; PA(a-13:0/i-22:0); PG(16:0/16:0); PGP(a-13:0/i-22:0); Phosphate; Pyrophosphate; Water

References
PMID 16678169, PMID 21173190, PMID 22409430, PMID 16460752, PMID 18238778, PMID 24549054, PMID 7772607, PMID 14702039, PMID 17974005